One subsystem of Path2Models BMID000000142355, a genome-scale metabolic model of Faecalibacterium prausnitzii SL3/3: 3 reactions and 1 gene.
The model assigns no subsystems; reactions are grouped by the KEGG pathway of their KEGG reaction, so a group may be only a fragment of its pathway. Arrows are two-way because the pipeline did not curate directions.

1. L-Valine:2-oxoglutarate aminotransferase, EC 2.6.1.42, 2.6.1.6
   3-methyl-2-oxobutanoate + L-glutamate <-> L-valine zwitterion + 2-oxoglutarate  (intracellular)
   Genes: FPR_18430
   KEGG R01214

2. L-Isoleucine:2-oxoglutarate aminotransferase, EC 2.6.1.42, 2.6.1.67
   2-oxoglutarate + L-isoleucine zwitterion <-> (S)-3-methyl-2-oxovalerate + L-glutamate  (intracellular)
   Genes: FPR_18430
   KEGG R02199

3. L-Leucine:2-oxoglutarate aminotransferase, EC 2.6.1.42, 2.6.1.6, 2.6.1.67
   4-methyl-2-oxopentanoate + L-glutamate <-> L-leucine zwitterion + 2-oxoglutarate  (intracellular)
   Genes: FPR_18430
   KEGG R01090

Subsystem: Glucosinolate biosynthesis